Butanoate metabolism in Salmonella enterica subsp enterica serovar Agona str 41 E 09
Subsystem of AGORA2 Salmonella enterica subsp enterica serovar Agona str 41 E 09, a genome-scale metabolic model of Salmonella enterica subsp enterica serovar Agona str 41 E 09, version 2.01. It holds 9 reactions and 9 genes.

1. (S)-3-Hydroxybutanoyl-coa[c] 3-epimerase, EC 5.1.2.3
   (S)-3-hydroxybutanoyl-CoA(4-) <=> (R)-3-hydroxybutanoyl-CoA(4-)  (cytosol)
   Genes: (SA41_RS19760 or SA41_RS25835) or (SA41_RS25835 or SA41_RS19760)

2. Acetyl-CoA:acetoacetyl-CoA transferase, reversible, EC 2.8.3.8
   Acetoacetyl-CoA + Acetate <=> Acetoacetate + Acetyl-CoA  (cytosol)
   Genes: SA41_RS08455 and SA41_RS08455

3. (R)-3-Hydroxybutanoate:NAD+ oxidoreductase, EC 1.1.1.30
   (R)-3-hydroxybutyrate + NAD+ <=> Acetoacetate + H+ + NADH  (cytosol)
   Genes: SA41_RS14175

4. Acetyl-CoA:butyrate-CoA transferase, reversible, EC 2.8.3.8
   Acetate + Butanoyl-CoA <=> Acetyl-CoA + Butyrate  (cytosol)
   Genes: SA41_RS08455 and SA41_RS08455

5. Glutaconyl-1-CoA carboxy-lyase
   Glutaconoyl-CoA <=> crotonoyl-CoA(4-) + CO2  (cytosol)
   Genes: WP_001180858.1

6. acyl-CoA dehydrogenase (butanoyl-CoA), EC 1.3.8.1
   crotonoyl-CoA(4-) + H+ + NADH <=> Butanoyl-CoA + NAD+  (cytosol)
   Genes: SA41_RS18115

7. glutaryl-CoA dehydrogenase, EC 1.3.8.6
   FAD + glutaryl-CoA(5-) + H+ => crotonoyl-CoA(4-) + CO2 + FADH2  (cytosol)

8. succinate-semialdehyde dehydrogenase (NAD), reversible, EC 1.2.1.16, 1.2.1.24
   H2O + NAD+ + Succinic semialdehyde <=> 2 H+ + NADH + Succinate  (cytosol)
   Genes: SA41_RS16325 or WP_000450729.1

9. succinate-semialdehyde dehydrogenase (NADP), reversible, EC 1.2.1.16
   H2O + NADP+ + Succinic semialdehyde <=> 2 H+ + NADPH + Succinate  (cytosol)
   Genes: SA41_RS04905